A KEGG organism pathway
Organism: Amyelois transitella (navel orangeworm) (Eukaryotes > Animals > Insects > Lepidoptera)
The steps and any description are KEGG's general ones. This genome's genes are matched to them by orthology.
Only part of this genome's gene assignments is listed here.

[Reactions]
  epsilon-Caprolactone => 6-Hydroxyhexanoic acid. epsilon-Caprolactone + H2O <=> 6-Hydroxyhexanoic acid (R03751, EC 3.1.1.17). Catalysed by gluconolactonase: 106131419, 106134111.
  6-Hydroxyhexanoic acid => Adipate semialdehyde. 6-Hydroxyhexanoic acid + NADP+ <=> Adipate semialdehyde + NADPH + H+ (R05231, EC 1.1.1.2). Catalysed by alcohol dehydrogenase (NADP+): 106136217.
  1-Hydroxymethylnaphthalene => 1-Naphthaldehyde. 1-Hydroxymethylnaphthalene + NAD+ <=> 1-Naphthaldehyde + NADH + H+ (R06917, EC 1.1.1.1). Catalysed by S-(hydroxymethyl)glutathione dehydrogenase / alcohol dehydrogenase: Fdh (106140002).
  (2-Naphthyl)methanol => 2-Naphthaldehyde. (2-Naphthyl)methanol + NAD+ <=> 2-Naphthaldehyde + NADH + H+ (R06927, EC 1.1.1.1). Catalysed by S-(hydroxymethyl)glutathione dehydrogenase / alcohol dehydrogenase: Fdh.

The pathway described above: Degradation of aromatic compounds - Amyelois transitella (navel orangeworm)
KEGG pathway atra01220
Class: Pathway map
